One subsystem of 16bestgem Phaeodactylum tricornutum, a genome-scale metabolic model of Phaeodactylum tricornutum: 5 reactions and 31 genes.

1. glycerol-3-phosphate o-acyltransferase
   an acyl-CoA + sn-glycerol 3-phosphate -> a 2-lysophosphatidate + coenzyme A  (cytosol)
   Genes: (PHATRDRAFT_50031) or (PHATRDRAFT_54709) or (PHATRDRAFT_54310) or (PHATRDRAFT_7966)

2. 1-acyl-sn-glycerol-3-phosphate acyltransferase
   an acyl-CoA + a 2-lysophosphatidate -> a phosphatidate + coenzyme A  (cytosol)
   Genes: (PHATRDRAFT_1971) or (PHATRDRAFT_54974) or (PHATRDRAFT_11916 and PHATRDRAFT_43099) or (PHATRDRAFT_42446) or (PHATRDRAFT_45551) or (PHATRDRAFT_15294) or (PHATRDRAFT_20460) or (PHATRDRAFT_48799 and PHATRDRAFT_45518) or (PHATRDRAFT_48799) or (PHATRDRAFT_45518) or (PHATRDRAFT_43099) or (PHATRDRAFT_11916)

3. 3-sn-phosphatidate phosphohydrolase
   a phosphatidate + H2O -> a 1,2-diacyl-sn-glycerol + phosphate  (cytosol)
   Genes: (PHATRDRAFT_40261) or (PHATRDRAFT_43773) or (PHATRDRAFT_29660 and PHATRDRAFT_29658) or (PHATRDRAFT_32083) or (PHATRDRAFT_39949)

4. 1,2-diacylglycerol acyltransferase
   an acyl-CoA + a 1,2-diacyl-sn-glycerol -> a triacyl-sn-glycerol + coenzyme A  (cytosol)
   Genes: (PHATRDRAFT_43541) or (PHATRDRAFT_47663) or (PHATRDRAFT_9794) or (PHATRDRAFT_49708) or (PHATRDRAFT_49544) or (PHATRDRAFT_49462) or (PHATRDRAFT_31662) or (PHATRDRAFT_43469) or (PHATRDRAFT_45790)

5. RXN-1641
   a 1,2-diacyl-sn-glycerol + a phosphatidylcholine -> a triacyl-sn-glycerol + a 2-lysophosphatidylcholine  (cytosol)
   Genes: (PHATRDRAFT_49702) or (PHATRDRAFT_8860)

Subsystem: diacylglycerol and triacylglycerol biosynthesis